Cholesterol metabolism in Saccharomyces cerevisiae S288C
Subsystem of AL1 (cdanielmachado/yeast_36_strains), a genome-scale metabolic model of Saccharomyces cerevisiae S288C. It holds 5 reactions and 5 genes.
The model file names no subsystems; reactions are grouped by the subsystem or pathway that their identifiers have in BiGG, VMH, KEGG or MetaCyc, so a group may be only a fragment of its pathway.

- Farnesyl diphosphate + Isopentenyl diphosphate -> Geranylgeranyl diphosphate + Diphosphate in the cytosol. Farnesyltranstransferase (EC 2.5.1.29), encoded by BTS1.
- CoA + H+ + Hydroxymethylglutaryl CoA <-> Acetoacetyl-CoA + Acetyl-CoA + H2O in the cytosol. Hydroxymethylglutaryl CoA synthase (EC 2.3.3.10), encoded by ERG13.
- CoA + H+ + Hydroxymethylglutaryl CoA <-> Acetoacetyl-CoA + Acetyl-CoA + H2O in the mitochondria. Hydroxymethylglutaryl CoA synthase  mitochondrial (EC 2.3.3.10), encoded by ERG13.
- 2 H+ + Lanosterol + 3 NADPH + 3 O2 -> 4 4 dimethylcholesta 8 14 24 trienol + Formate + 4 H2O + 3 NADP+ in the cytosol. Cytochrome P450 lanosterol 14 alpha demethylase  NADP, encoded by ERG11 and NCP1.
- H+ + NADPH + O2 + Squalene -> S Squalene 2 3 epoxide + H2O + NADP+ in the endoplasmic reticulum. Squalene epoxidase  endoplasmic reticular  NADP (EC 1.14.13.132, 1.14.14.17, 1.14.99.7), encoded by ERG1 and NCP1.

Genes: BTS1, ERG13, ERG11, NCP1, ERG1